Benzoate degradation in Faucicola osloensis
Subsystem of 34062.31 (emmamglass/PATHGENN), a genome-scale metabolic model of Faucicola osloensis. It holds 7 reactions and 9 genes.
The model file names no subsystems; reactions are grouped by the subsystem or pathway that their identifiers have in BiGG, VMH, KEGG or MetaCyc, so a group may be only a fragment of its pathway.
The model names genes by KEGG entries, such as mos:AXE82_04480. These are probably homologs, not this organism's own genes.

1. 3-hydroxypimeloyl-CoA:NAD+ oxidoreductase, EC 1.1.1.259
   3-Hydroxypimelyl-CoA + NAD <=> 3-Ketopimelyl-CoA + NADH + H+  (cytosol)
   Genes: mos:AXE82_04480 or cbw:RR42_s3042

2. dicarboxylate 3oxoacyl-coa thiolase (c7:0), EC 2.3.1.-
   CoA + 3-Ketopimelyl-CoA <=> Glutaryl-CoA + Acetyl-CoA  (cytosol)
   Genes: mos:AXE82_04475

3. 4-Carboxymuconolactone carboxy-lyase, EC 4.1.1.44
   4-Carboxymuconolactone + H+ => 3-oxoadipate-enol-lactone + CO2  (cytosol)
   Genes: mos:AXE82_02350

4. 4-Carboxymethylbut-3-en-4-olide enol-lactonohydrolase, EC 3.1.1.24
   3-oxoadipate-enol-lactone + H2O <=> 3-Oxoadipate + H+  (cytosol)
   Genes: bcl:ABC1120 or mhi:Mhar_0725 or dmr:Deima_1216

5. 4-Hydroxy-4-Methyl-2-Oxoglutarate Pyruvate-Lyase (Pyruvate-Forming), EC 4.1.3.17
   Parapyruvate <=> 2 Pyruvate  (cytosol)
   Genes: dzc:W909_07455

6. 4-Carboxy-4-Hydroxy-2-Oxoadipate Oxaloacetate-Lyase (Pyruvate-Forming), EC 4.1.3.17
   4-Carboxy-4-hydroxy-2-oxoadipate <=> Pyruvate + Oxaloacetate  (cytosol)
   Genes: dzc:W909_07455

7. (S)-3-Hydroxybutanoyl-CoA:NADP+ oxidoreductase, EC 1.1.1.157
   NADPH + H+ + Acetoacetyl-CoA <=> NADP + (S)-3-Hydroxybutyryl-CoA  (cytosol)
   Genes: mos:AXE82_04700